Pathway: Metabolic pathways - Sporothrix schenckii (part 2 of 10)
KEGG pathway ssck01100
Organism: Sporothrix schenckii (Eukaryotes > Fungi > Ascomycetes > Sordariomycetes)
Projected from a reference pathway through KEGG orthologs, so not all of it need apply to this organism.

De novo purine biosynthesis, PRPP + glutamine => IMP (module M00048, complete in this genome)
(4) 5'-Phosphoribosyl-N-formylglycinamide <=> 2-(Formamido)-N1-(5'-phosphoribosyl)acetamidine. ATP + 5'-Phosphoribosyl-N-formylglycinamide + L-Glutamine + H2O <=> ADP + Orthophosphate + 2-(Formamido)-N1-(5'-phosphoribosyl)acetamidine + L-Glutamate (R04463, EC 6.3.5.3). Catalysed by phosphoribosylformylglycinamidine synthase: SPSK_04828.
(5) 2-(Formamido)-N1-(5'-phosphoribosyl)acetamidine <=> Aminoimidazole ribotide. ATP + 2-(Formamido)-N1-(5'-phosphoribosyl)acetamidine <=> ADP + Orthophosphate + Aminoimidazole ribotide (R04208, EC 6.3.3.1). Catalysed by phosphoribosylamine--glycine ligase / phosphoribosylformylglycinamidine cyclo-ligase: SPSK_02255.
(6) Aminoimidazole ribotide <=> 5-Carboxyamino-1-(5-phospho-D-ribosyl)imidazole. Reaction R07404. No gene is listed for this step.
(7) 5-Carboxyamino-1-(5-phospho-D-ribosyl)imidazole <=> 1-(5-Phospho-D-ribosyl)-5-amino-4-imidazolecarboxylate. Reaction R07405. No gene is listed for this step.
Alternative to steps 6-7: Aminoimidazole ribotide <=> 1-(5-Phospho-D-ribosyl)-5-amino-4-imidazolecarboxylate. 1-(5-Phospho-D-ribosyl)-5-amino-4-imidazolecarboxylate <=> Aminoimidazole ribotide + CO2 (R04209, EC 4.1.1.21). Catalysed by phosphoribosylaminoimidazole carboxylase: SPSK_07276.
(8) 1-(5-Phospho-D-ribosyl)-5-amino-4-imidazolecarboxylate <=> 1-(5'-Phosphoribosyl)-5-amino-4-(N-succinocarboxamide)-imidazole. ATP + 1-(5-Phospho-D-ribosyl)-5-amino-4-imidazolecarboxylate + L-Aspartate <=> ADP + Orthophosphate + 1-(5'-Phosphoribosyl)-5-amino-4-(N-succinocarboxamide)-imidazole (R04591, EC 6.3.2.6). Catalysed by phosphoribosylaminoimidazole-succinocarboxamide synthase: SPSK_03508.
(9) 1-(5'-Phosphoribosyl)-5-amino-4-(N-succinocarboxamide)-imidazole <=> 1-(5'-Phosphoribosyl)-5-amino-4-imidazolecarboxamide. 1-(5'-Phosphoribosyl)-5-amino-4-(N-succinocarboxamide)-imidazole <=> Fumarate + 1-(5'-Phosphoribosyl)-5-amino-4-imidazolecarboxamide (R04559, EC 4.3.2.2). Catalysed by adenylosuccinate lyase: SPSK_07243.
(10) 1-(5'-Phosphoribosyl)-5-amino-4-imidazolecarboxamide <=> 1-(5'-Phosphoribosyl)-5-formamido-4-imidazolecarboxamide. 10-Formyltetrahydrofolate + 1-(5'-Phosphoribosyl)-5-amino-4-imidazolecarboxamide <=> Tetrahydrofolate + 1-(5'-Phosphoribosyl)-5-formamido-4-imidazolecarboxamide (R04560, EC 2.1.2.3). Catalysed by phosphoribosylaminoimidazolecarboxamide formyltransferase / IMP cyclohydrolase: SPSK_08790.
(11) 1-(5'-Phosphoribosyl)-5-formamido-4-imidazolecarboxamide <=> IMP. IMP + H2O <=> 1-(5'-Phosphoribosyl)-5-formamido-4-imidazolecarboxamide (R01127, EC 3.5.4.10). Catalysed by phosphoribosylaminoimidazolecarboxamide formyltransferase / IMP cyclohydrolase: SPSK_08790.

Glycolysis (Embden-Meyerhof pathway), glucose => pyruvate (module M00001, complete in this genome)
(1) alpha-D-Glucose <=> alpha-D-Glucose 6-phosphate. ATP + alpha-D-Glucose <=> ADP + alpha-D-Glucose 6-phosphate (R01786, EC 2.7.1.1). Catalysed by hexokinase: SPSK_05149, SPSK_08793, SPSK_08897, SPSK_08921.
(2) alpha-D-Glucose 6-phosphate <=> D-Fructose 6-phosphate. Reaction R13199 (SPSK_08908), as in step 9 of module M00004.
(3) D-Fructose 6-phosphate <=> D-Fructose 1,6-bisphosphate. ATP + D-Fructose 6-phosphate <=> ADP + D-Fructose 1,6-bisphosphate (R00756, EC 2.7.1.11). Catalysed by 6-phosphofructokinase 1: SPSK_05960.
(4) D-Fructose 1,6-bisphosphate <=> Glycerone phosphate + D-Glyceraldehyde 3-phosphate (R01068, EC 4.1.2.13). Catalysed by fructose-bisphosphate aldolase, class II: SPSK_05365, SPSK_06486, SPSK_07851.
(5) Glycerone phosphate <=> D-Glyceraldehyde 3-phosphate. D-Glyceraldehyde 3-phosphate <=> Glycerone phosphate (R01015, EC 5.3.1.1). Catalysed by triosephosphate isomerase (TIM): SPSK_05531.
(6) D-Glyceraldehyde 3-phosphate <=> 3-Phospho-D-glyceroyl phosphate. D-Glyceraldehyde 3-phosphate + Orthophosphate + NAD+ <=> 3-Phospho-D-glyceroyl phosphate + NADH + H+ (R01061, EC 1.2.1.12). Catalysed by glyceraldehyde 3-phosphate dehydrogenase (phosphorylating): SPSK_00294.
(7) 3-Phospho-D-glyceroyl phosphate <=> 3-Phospho-D-glycerate. ATP + 3-Phospho-D-glycerate <=> ADP + 3-Phospho-D-glyceroyl phosphate (R01512, EC 2.7.2.3). Catalysed by phosphoglycerate kinase: SPSK_06331.
(8) 3-Phospho-D-glycerate <=> 2-Phospho-D-glycerate. 2-Phospho-D-glycerate <=> 3-Phospho-D-glycerate (R01518, EC 5.4.2.12). Catalysed by 2,3-bisphosphoglycerate-independent phosphoglycerate mutase: SPSK_00457.
(9) 2-Phospho-D-glycerate <=> Phosphoenolpyruvate. 2-Phospho-D-glycerate <=> Phosphoenolpyruvate + H2O (R00658, EC 4.2.1.11). Catalysed by enolase 1/2/3: SPSK_03292.
(10) Phosphoenolpyruvate <=> Pyruvate. ATP + Pyruvate <=> ADP + Phosphoenolpyruvate (R00200, EC 2.7.1.40). Catalysed by pyruvate kinase: SPSK_03249.

Leucine degradation, leucine => acetoacetate + acetyl-CoA (module M00036, complete in this genome)
(1) L-Leucine <=> 4-Methyl-2-oxopentanoate. L-Leucine + 2-Oxoglutarate <=> 4-Methyl-2-oxopentanoate + L-Glutamate (R01090, EC 2.6.1.42). Catalysed by branched-chain amino acid aminotransferase: SPSK_03401, SPSK_09318, SPSK_09410.
(2) 4-Methyl-2-oxopentanoate + Enzyme N6-(lipoyl)lysine => [Dihydrolipoyllysine-residue (2-methylpropanoyl)transferase] S-(3-methylbutanoyl)dihydrolipoyllysine. 4-Methyl-2-oxopentanoate + Thiamin diphosphate <=> 3-Methyl-1-hydroxybutyl-ThPP + CO2 (R07601, EC 1.2.4.4). Catalysed by 2-oxoisovalerate dehydrogenase E1 component subunit alpha: SPSK_01178; 2-oxoisovalerate dehydrogenase E1 component subunit beta: SPSK_09224. Then: 3-Methyl-1-hydroxybutyl-ThPP + Enzyme N6-(lipoyl)lysine <=> [Dihydrolipoyllysine-residue (2-methylpropanoyl)transferase] S-(3-methylbutanoyl)dihydrolipoyllysine + Thiamin diphosphate (R07602, EC 1.2.4.4). Catalysed by 2-oxoisovalerate dehydrogenase E1 component subunit alpha: SPSK_01178; 2-oxoisovalerate dehydrogenase E1 component subunit beta: SPSK_09224.
(3) [Dihydrolipoyllysine-residue (2-methylpropanoyl)transferase] S-(3-methylbutanoyl)dihydrolipoyllysine <=> 3-Methylbutanoyl-CoA + Enzyme N6-(dihydrolipoyl)lysine. 3-Methylbutanoyl-CoA + Enzyme N6-(dihydrolipoyl)lysine <=> CoA + [Dihydrolipoyllysine-residue (2-methylpropanoyl)transferase] S-(3-methylbutanoyl)dihydrolipoyllysine (R04097, EC 2.3.1.168). Catalysed by 2-oxoisovalerate dehydrogenase E2 component (dihydrolipoyl transacylase): SPSK_09017.
(4) Enzyme N6-(dihydrolipoyl)lysine <=> Enzyme N6-(lipoyl)lysine. Reaction R07618 (SPSK_00489), as in step 6 of module M00009.
(5) From the product of step 3: 3-Methylbutanoyl-CoA <=> 3-Methylcrotonyl-CoA. 3-Methylbutanoyl-CoA + FAD <=> 3-Methylcrotonyl-CoA + FADH2 (R04095, EC 1.3.8.4, 1.3.8.7). Catalysed by acyl-CoA dehydrogenase: SPSK_00035, SPSK_01710, SPSK_05227; isovaleryl-CoA dehydrogenase: SPSK_09209.
(6) 3-Methylcrotonyl-CoA <=> 3-Methylglutaconyl-CoA. ATP + 3-Methylcrotonyl-CoA + HCO3- <=> ADP + Orthophosphate + 3-Methylglutaconyl-CoA (R04138, EC 6.4.1.4). Catalysed by 3-methylcrotonyl-CoA carboxylase alpha subunit: SPSK_08659; 3-methylcrotonyl-CoA carboxylase beta subunit: SPSK_08853.
(7) 3-Methylglutaconyl-CoA <=> (S)-3-Hydroxy-3-methylglutaryl-CoA. (S)-3-Hydroxy-3-methylglutaryl-CoA <=> 3-Methylglutaconyl-CoA + H2O (R02085, EC 4.2.1.18). Catalysed by methylglutaconyl-CoA hydratase: SPSK_09505.
(8) (S)-3-Hydroxy-3-methylglutaryl-CoA <=> Acetoacetate. (S)-3-Hydroxy-3-methylglutaryl-CoA <=> Acetyl-CoA + Acetoacetate (R01360, EC 4.1.3.4). Catalysed by hydroxymethylglutaryl-CoA lyase: SPSK_00289.

Methionine biosynthesis, aspartate => homoserine => methionine (module M00017, complete in this genome)
(1) L-Aspartate <=> 4-Phospho-L-aspartate. ATP + L-Aspartate <=> ADP + 4-Phospho-L-aspartate (R00480, EC 2.7.2.4). Catalysed by aspartate kinase: SPSK_05071.
(2) 4-Phospho-L-aspartate <=> L-Aspartate 4-semialdehyde. L-Aspartate 4-semialdehyde + Orthophosphate + NADP+ <=> 4-Phospho-L-aspartate + NADPH + H+ (R02291, EC 1.2.1.11). Catalysed by aspartate-semialdehyde dehydrogenase: SPSK_01158.
(3) L-Aspartate 4-semialdehyde <=> L-Homoserine. L-Homoserine + NAD+ <=> L-Aspartate 4-semialdehyde + NADH + H+ (R01773, EC 1.1.1.3). Catalysed by homoserine dehydrogenase: SPSK_03400. Alternatively: L-Homoserine + NADP+ <=> L-Aspartate 4-semialdehyde + NADPH + H+ (R01775, EC 1.1.1.3). Catalysed by homoserine dehydrogenase: SPSK_03400.
(4) L-Homoserine <=> O-Succinyl-L-homoserine. Succinyl-CoA + L-Homoserine <=> CoA + O-Succinyl-L-homoserine (R01777, EC 2.3.1.46). Catalysed by homoserine O-acetyltransferase/O-succinyltransferase: SPSK_00488.
(5) O-Succinyl-L-homoserine <=> L-Cystathionine. O-Succinyl-L-homoserine + L-Cysteine <=> L-Cystathionine + Succinate (R03260, EC 2.5.1.48). Catalysed by cystathionine gamma-synthase: SPSK_00448.
(6) From the product of step 3: L-Homoserine <=> O-Phospho-L-homoserine. ATP + L-Homoserine <=> ADP + O-Phospho-L-homoserine (R01771, EC 2.7.1.39). Catalysed by homoserine kinase: SPSK_09398.
(7) O-Phospho-L-homoserine <=> L-Cystathionine. Reaction R13363. No gene is listed for this step.
(8) L-Cystathionine <=> L-Homocysteine. L-Cystathionine + H2O <=> L-Homocysteine + Ammonia + Pyruvate (R01286, EC 4.4.1.13). Catalysed by cysteine-S-conjugate beta-lyase: SPSK_09256.
(9) L-Homocysteine <=> L-Methionine. 5-Methyltetrahydropteroyltri-L-glutamate + L-Homocysteine <=> Tetrahydropteroyltri-L-glutamate + L-Methionine (R04405, EC 2.1.1.14). Catalysed by 5-methyltetrahydropteroyltriglutamate--homocysteine methyltransferase: SPSK_04003.

Deoxyribonucleotide biosynthesis, ADP/GDP/CDP/UDP => dATP/dGTP/dCTP/dUTP (module M00053, complete in this genome)
(1) ADP <=> dADP. dADP + Thioredoxin disulfide + H2O <=> Thioredoxin + ADP (R02017, EC 1.17.4.1). Catalysed by ribonucleoside-diphosphate reductase subunit M1: SPSK_03956; ribonucleoside-diphosphate reductase subunit M2: SPSK_02467.
(2) dADP <=> dATP. ATP + dADP <=> ADP + dATP (R01137, EC 2.7.4.6). Catalysed by nucleoside-diphosphate kinase: SPSK_09346.
(3) New starting compound: GDP <=> dGDP. dGDP + Thioredoxin disulfide + H2O <=> GDP + Thioredoxin (R02019, EC 1.17.4.1). Catalysed by ribonucleoside-diphosphate reductase subunit M1: SPSK_03956; ribonucleoside-diphosphate reductase subunit M2: SPSK_02467.
(4) dGDP <=> dGTP. ATP + dGDP <=> ADP + dGTP (R01857, EC 2.7.4.6). Catalysed by nucleoside-diphosphate kinase: SPSK_09346.
(5) New starting compound: CDP <=> dCDP. dCDP + Thioredoxin disulfide + H2O <=> Thioredoxin + CDP (R02024, EC 1.17.4.1). Catalysed by ribonucleoside-diphosphate reductase subunit M1: SPSK_03956; ribonucleoside-diphosphate reductase subunit M2: SPSK_02467.
(6) dCDP <=> dCTP. ATP + dCDP <=> ADP + dCTP (R02326, EC 2.7.4.6). Catalysed by nucleoside-diphosphate kinase: SPSK_09346.
(7) New starting compound: UDP <=> dUDP. dUDP + Thioredoxin disulfide + H2O <=> Thioredoxin + UDP (R02018, EC 1.17.4.1). Catalysed by ribonucleoside-diphosphate reductase subunit M1: SPSK_03956; ribonucleoside-diphosphate reductase subunit M2: SPSK_02467.
(8) dUDP <=> dUTP. ATP + dUDP <=> ADP + dUTP (R02331, EC 2.7.4.6). Catalysed by nucleoside-diphosphate kinase: SPSK_09346.

Methionine salvage pathway (module M00034, complete in this genome)
(1) L-Methionine <=> S-Adenosyl-L-methionine. Orthophosphate + Diphosphate + S-Adenosyl-L-methionine <=> ATP + L-Methionine + H2O (R00177, EC 2.5.1.6). Catalysed by S-adenosylmethionine synthetase: SPSK_00795.
(2) S-Adenosyl-L-methionine <=> S-Adenosylmethioninamine. S-Adenosyl-L-methionine + H+ <=> S-Adenosylmethioninamine + CO2 (R00178, EC 4.1.1.50). Catalysed by S-adenosylmethionine decarboxylase: SPSK_07299.
(3) S-Adenosylmethioninamine <=> 5'-Methylthioadenosine. S-Adenosylmethioninamine + Putrescine <=> 5'-Methylthioadenosine + Spermidine (R01920, EC 2.5.1.16). Catalysed by spermidine synthase: SPSK_06462.
(4) 5'-Methylthioadenosine <=> 5-Methylthio-D-ribose. Reaction R01401. No gene is listed for this step.
(5) 5-Methylthio-D-ribose <=> S-Methyl-5-thio-D-ribose 1-phosphate. Reaction R04143. No gene is listed for this step.
Alternative to steps 4-5: 5'-Methylthioadenosine <=> S-Methyl-5-thio-D-ribose 1-phosphate. 5'-Methylthioadenosine + Orthophosphate <=> Adenine + S-Methyl-5-thio-D-ribose 1-phosphate (R01402, EC 2.4.2.28). Catalysed by 5'-methylthioadenosine phosphorylase: SPSK_05425.
(6) S-Methyl-5-thio-D-ribose 1-phosphate <=> S-Methyl-5-thio-D-ribulose 1-phosphate (R04420, EC 5.3.1.23). Catalysed by methylthioribose-1-phosphate isomerase: SPSK_00142.
(7) S-Methyl-5-thio-D-ribulose 1-phosphate <=> 2,3-Diketo-5-methylthiopentyl-1-phosphate. S-Methyl-5-thio-D-ribulose 1-phosphate <=> 2,3-Diketo-5-methylthiopentyl-1-phosphate + H2O (R07392, EC 4.2.1.109). Catalysed by methylthioribulose-1-phosphate dehydratase: SPSK_03511.
(8) 2,3-Diketo-5-methylthiopentyl-1-phosphate <=> 2-Hydroxy-3-keto-5-methylthiopentenyl-1-phosphate. Reaction R07393. No gene is listed for this step.
(9) 2-Hydroxy-3-keto-5-methylthiopentenyl-1-phosphate <=> 1,2-Dihydroxy-5-(methylthio)pent-1-en-3-one. Reaction R07394. No gene is listed for this step.
Alternative to steps 8-9: 2,3-Diketo-5-methylthiopentyl-1-phosphate <=> 1,2-Dihydroxy-5-(methylthio)pent-1-en-3-one. 2,3-Diketo-5-methylthiopentyl-1-phosphate + H2O <=> 1,2-Dihydroxy-5-(methylthio)pent-1-en-3-one + Orthophosphate (R07395, EC 3.1.3.77). Catalysed by enolase-phosphatase E1: SPSK_02744.
(10) 1,2-Dihydroxy-5-(methylthio)pent-1-en-3-one <=> 4-Methylthio-2-oxobutanoic acid. 1,2-Dihydroxy-5-(methylthio)pent-1-en-3-one + Oxygen <=> 4-Methylthio-2-oxobutanoic acid + Formate (R07364, EC 1.13.11.54). Catalysed by 1,2-dihydroxy-3-keto-5-methylthiopentene dioxygenase: SPSK_02752.
(11) 4-Methylthio-2-oxobutanoic acid => L-Methionine. Reaction R07396 or R12507. No gene is listed for this step.

Gluconeogenesis, oxaloacetate => fructose-6P (module M00003, complete in this genome)
(1) Oxaloacetate <=> Phosphoenolpyruvate. ATP + Oxaloacetate <=> ADP + Phosphoenolpyruvate + CO2 (R00341, EC 4.1.1.49). Catalysed by phosphoenolpyruvate carboxykinase (ATP): SPSK_02442.
(2) Phosphoenolpyruvate <=> 2-Phospho-D-glycerate. Reaction R00658 (SPSK_03292), as in step 9 of module M00001.
(3) 2-Phospho-D-glycerate <=> 3-Phospho-D-glycerate. Reaction R01518 (SPSK_00457), as in step 8 of module M00001.
(4) 3-Phospho-D-glycerate <=> 3-Phospho-D-glyceroyl phosphate. Reaction R01512 (SPSK_06331), as in step 7 of module M00001.
(5) 3-Phospho-D-glyceroyl phosphate <=> D-Glyceraldehyde 3-phosphate. Reaction R01061 (SPSK_00294), as in step 6 of module M00001.
(6) D-Glyceraldehyde 3-phosphate <=> Glycerone phosphate. Reaction R01015 (SPSK_05531), as in step 5 of module M00001.
(7) Glycerone phosphate + D-Glyceraldehyde 3-phosphate <=> D-Fructose 1,6-bisphosphate. Reaction R01068 (SPSK_05365, SPSK_06486, SPSK_07851), as in step 4 of module M00001.
(8) D-Fructose 1,6-bisphosphate <=> D-Fructose 6-phosphate. D-Fructose 1,6-bisphosphate + H2O <=> D-Fructose 6-phosphate + Orthophosphate (R00762, EC 3.1.3.11). Catalysed by fructose-1,6-bisphosphatase I: SPSK_04368.

Heme biosynthesis, animals and fungi, glycine => heme (module M00868, complete in this genome)
(1) Glycine <=> 5-Aminolevulinate. Succinyl-CoA + Glycine <=> 5-Aminolevulinate + CoA + CO2 (R00830, EC 2.3.1.37). Catalysed by 5-aminolevulinate synthase: SPSK_02321.
(2) 5-Aminolevulinate <=> Porphobilinogen. 2 5-Aminolevulinate <=> Porphobilinogen + 2 H2O (R00036, EC 4.2.1.24). Catalysed by porphobilinogen synthase: SPSK_01192.
(3) Porphobilinogen <=> Hydroxymethylbilane. 4 Porphobilinogen + H2O <=> Hydroxymethylbilane + 4 Ammonia (R00084, EC 2.5.1.61). Catalysed by hydroxymethylbilane synthase: SPSK_07740.
(4) Hydroxymethylbilane <=> Uroporphyrinogen III. Hydroxymethylbilane <=> Uroporphyrinogen III + H2O (R03165, EC 4.2.1.75). Catalysed by uroporphyrinogen-III synthase: SPSK_00565.
(5) Uroporphyrinogen III <=> Coproporphyrinogen III. Uroporphyrinogen III <=> Coproporphyrinogen III + 4 CO2 (R03197, EC 4.1.1.37). Catalysed by uroporphyrinogen decarboxylase: SPSK_06300.
(6) Coproporphyrinogen III <=> Protoporphyrinogen IX. Coproporphyrinogen III + Oxygen <=> Protoporphyrinogen IX + 2 CO2 + 2 H2O (R03220, EC 1.3.3.3). Catalysed by coproporphyrinogen III oxidase: SPSK_00274.
(7) Protoporphyrinogen IX <=> Protoporphyrin. Protoporphyrinogen IX + 3 Oxygen <=> Protoporphyrin + 3 Hydrogen peroxide (R03222, EC 1.3.3.4). Catalysed by protoporphyrinogen/coproporphyrinogen III oxidase: SPSK_08568.
(8) Protoporphyrin <=> Heme. Protoporphyrin + Fe2+ <=> Heme + 2 H+ (R00310, EC 4.98.1.1). Catalysed by protoporphyrin/coproporphyrin ferrochelatase: SPSK_09212.

Shikimate pathway, phosphoenolpyruvate + erythrose-4P => chorismate (module M00022, complete in this genome)
(1) Phosphoenolpyruvate + D-Erythrose 4-phosphate <=> 2-Dehydro-3-deoxy-D-arabino-heptonate 7-phosphate. Phosphoenolpyruvate + D-Erythrose 4-phosphate + H2O <=> 2-Dehydro-3-deoxy-D-arabino-heptonate 7-phosphate + Orthophosphate (R01826, EC 2.5.1.54). Catalysed by 3-deoxy-7-phosphoheptulonate synthase: SPSK_01139, SPSK_03396, SPSK_07623.
(2) 2-Dehydro-3-deoxy-D-arabino-heptonate 7-phosphate <=> 3-Dehydroquinate. 2-Dehydro-3-deoxy-D-arabino-heptonate 7-phosphate <=> 3-Dehydroquinate + Orthophosphate (R03083, EC 4.2.3.4). Catalysed by pentafunctional AROM polypeptide: SPSK_01371.
(3) 3-Dehydroquinate <=> 3-Dehydroshikimate. 3-Dehydroquinate <=> 3-Dehydroshikimate + H2O (R03084, EC 4.2.1.10). Catalysed by 3-dehydroquinate dehydratase I: SPSK_01039; pentafunctional AROM polypeptide: SPSK_01371.
(4) 3-Dehydroshikimate <=> Shikimate. Shikimate + NADP+ <=> 3-Dehydroshikimate + NADPH + H+ (R02413, EC 1.1.1.25). Catalysed by pentafunctional AROM polypeptide: SPSK_01371.
(5) Shikimate <=> Shikimate 3-phosphate. ATP + Shikimate <=> ADP + Shikimate 3-phosphate (R02412, EC 2.7.1.71). Catalysed by pentafunctional AROM polypeptide: SPSK_01371.
(6) Shikimate 3-phosphate <=> 5-O-(1-Carboxyvinyl)-3-phosphoshikimate. Phosphoenolpyruvate + Shikimate 3-phosphate <=> Orthophosphate + 5-O-(1-Carboxyvinyl)-3-phosphoshikimate (R03460, EC 2.5.1.19). Catalysed by pentafunctional AROM polypeptide: SPSK_01371.
(7) 5-O-(1-Carboxyvinyl)-3-phosphoshikimate <=> Chorismate. 5-O-(1-Carboxyvinyl)-3-phosphoshikimate <=> Chorismate + Orthophosphate (R01714, EC 4.2.3.5). Catalysed by chorismate synthase: SPSK_00279.

Ubiquinone biosynthesis, eukaryotes, 4-hydroxybenzoate + polyprenyl-PP => ubiquinone (module M00128, complete in this genome)
(1) 4-Hydroxybenzoate + all-trans-Polyprenyl diphosphate <=> 4-Hydroxy-3-polyprenylbenzoate. all-trans-Polyprenyl diphosphate + 4-Hydroxybenzoate <=> 4-Hydroxy-3-polyprenylbenzoate + Diphosphate (R05000, EC 2.5.1.39). Catalysed by 4-hydroxybenzoate polyprenyltransferase: SPSK_09419.
(2) 4-Hydroxy-3-polyprenylbenzoate <=> 3,4-Dihydroxy-5-polyprenylbenzoate. 4-Hydroxy-3-polyprenylbenzoate + 2 Reduced [2Fe-2S] ferredoxin + Oxygen + 2 H+ <=> 3,4-Dihydroxy-5-polyprenylbenzoate + 2 Oxidized [2Fe-2S] ferredoxin + H2O (R08770, EC 1.14.15.45). Catalysed by 4-hydroxy-3-polyprenylbenzoate 5-hydroxylase / 2-methoxy-6-polyprenylphenol 4-hydroxylase: SPSK_05189.
(3) 3,4-Dihydroxy-5-polyprenylbenzoate <=> 3-Methoxy-4-hydroxy-5-polyprenylbenzoate. 3,4-Dihydroxy-5-polyprenylbenzoate + S-Adenosyl-L-methionine <=> 3-Methoxy-4-hydroxy-5-polyprenylbenzoate + S-Adenosyl-L-homocysteine (R08771, EC 2.1.1.114). Catalysed by polyprenyldihydroxybenzoate methyltransferase / 3-demethylubiquinol 3-O-methyltransferase: SPSK_05377.
(4) 3-Methoxy-4-hydroxy-5-polyprenylbenzoate <=> 2-Polyprenyl-6-methoxyphenol. 3-Methoxy-4-hydroxy-5-polyprenylbenzoate <=> 2-Polyprenyl-6-methoxyphenol + CO2 (R08772, EC 4.1.1.130). Catalysed by 4-hydroxy-3-methoxy-5-polyprenylbenzoate decarboxylase: SPSK_01865.
(5) 2-Polyprenyl-6-methoxyphenol <=> 2-Methoxy-6-all-trans-polyprenyl-1,4-benzoquinol. 2-Polyprenyl-6-methoxyphenol + 2 Reduced [2Fe-2S] ferredoxin + Oxygen + 2 H+ <=> 2-Methoxy-6-all-trans-polyprenyl-1,4-benzoquinol + 2 Oxidized [2Fe-2S] ferredoxin + H2O (R13426, EC 1.14.15.46). Catalysed by 4-hydroxy-3-polyprenylbenzoate 5-hydroxylase / 2-methoxy-6-polyprenylphenol 4-hydroxylase: SPSK_05189.
(6) 2-Methoxy-6-all-trans-polyprenyl-1,4-benzoquinol <=> 5-Methoxy-2-methyl-3-(all-trans-polyprenyl)benzene-1,4-diol. S-Adenosyl-L-methionine + 2-Methoxy-6-all-trans-polyprenyl-1,4-benzoquinol <=> S-Adenosyl-L-homocysteine + 5-Methoxy-2-methyl-3-(all-trans-polyprenyl)benzene-1,4-diol (R09737, EC 2.1.1.201). Catalysed by 2-methoxy-6-polyprenyl-1,4-benzoquinol methylase: SPSK_10372.
(7) 5-Methoxy-2-methyl-3-(all-trans-polyprenyl)benzene-1,4-diol => 2-Polyprenyl-3-methyl-6-methoxy-1,4-benzoquinone. Reaction R13456. No gene is listed for this step.
(8) 2-Polyprenyl-3-methyl-6-methoxy-1,4-benzoquinone <=> 2-Polyprenyl-3-methyl-5-hydroxy-6-methoxy-1,4-benzoquinone. 2-Polyprenyl-3-methyl-6-methoxy-1,4-benzoquinone + NADH + Oxygen <=> 2-Polyprenyl-3-methyl-5-hydroxy-6-methoxy-1,4-benzoquinone + NAD+ + H2O (R13408, EC 1.14.13.253). Catalysed by 3-demethoxyubiquinone 3-hydroxylase (NADH): SPSK_09652.
(9) 2-Polyprenyl-3-methyl-5-hydroxy-6-methoxy-1,4-benzoquinone <=> Ubiquinone. 2-Polyprenyl-3-methyl-5-hydroxy-6-methoxy-1,4-benzoquinone + S-Adenosyl-L-methionine <=> Ubiquinone + S-Adenosyl-L-homocysteine (R08781, EC 2.1.1.64). Catalysed by polyprenyldihydroxybenzoate methyltransferase / 3-demethylubiquinol 3-O-methyltransferase: SPSK_05377.

C5 isoprenoid biosynthesis, mevalonate pathway (module M00095, complete in this genome)
(1) Acetyl-CoA <=> Acetoacetyl-CoA. 2 Acetyl-CoA <=> CoA + Acetoacetyl-CoA (R00238, EC 2.3.1.16, 2.3.1.9). Catalysed by acetyl-CoA C-acetyltransferase: SPSK_00811, SPSK_01748, SPSK_05258; acetyl-CoA acyltransferase 1: SPSK_02530, SPSK_04310, SPSK_09295.
(2) Acetoacetyl-CoA + Acetyl-CoA <=> (S)-3-Hydroxy-3-methylglutaryl-CoA. (S)-3-Hydroxy-3-methylglutaryl-CoA + CoA <=> Acetyl-CoA + H2O + Acetoacetyl-CoA (R01978, EC 2.3.3.10). Catalysed by hydroxymethylglutaryl-CoA synthase: SPSK_06087.
(3) (S)-3-Hydroxy-3-methylglutaryl-CoA <=> (R)-Mevalonate. (R)-Mevalonate + CoA + 2 NADP+ <=> (S)-3-Hydroxy-3-methylglutaryl-CoA + 2 NADPH + 2 H+ (R02082, EC 1.1.1.34). Catalysed by hydroxymethylglutaryl-CoA reductase (NADPH): SPSK_01389.
(4) (R)-Mevalonate <=> (R)-5-Phosphomevalonate. ATP + (R)-Mevalonate <=> ADP + (R)-5-Phosphomevalonate (R02245, EC 2.7.1.36). Catalysed by mevalonate kinase: SPSK_03625, SPSK_05171.
(5) (R)-5-Phosphomevalonate <=> (R)-5-Diphosphomevalonate. ATP + (R)-5-Phosphomevalonate <=> ADP + (R)-5-Diphosphomevalonate (R03245, EC 2.7.4.2). Catalysed by phosphomevalonate kinase: SPSK_07471.
(6) (R)-5-Diphosphomevalonate <=> Isopentenyl diphosphate. ATP + (R)-5-Diphosphomevalonate <=> ADP + Orthophosphate + Isopentenyl diphosphate + CO2 (R01121, EC 4.1.1.33). Catalysed by diphosphomevalonate decarboxylase: SPSK_03404.
(7) Isopentenyl diphosphate <=> Dimethylallyl diphosphate (R01123, EC 5.3.3.2). Catalysed by isopentenyl-diphosphate Delta-isomerase: SPSK_03467.

Tryptophan biosynthesis, chorismate => tryptophan (module M00023, complete in this genome)
(1) Chorismate <=> Anthranilate. Chorismate + Ammonia <=> Anthranilate + Pyruvate + H2O (R00985, EC 4.1.3.27). Catalysed by anthranilate synthase component I: SPSK_01613; anthranilate synthase / indole-3-glycerol phosphate synthase / phosphoribosylanthranilate isomerase: SPSK_02267. Alternatively: Chorismate + L-Glutamine <=> Anthranilate + Pyruvate + L-Glutamate (R00986, EC 4.1.3.27). Catalysed by anthranilate synthase component I: SPSK_01613; anthranilate synthase / indole-3-glycerol phosphate synthase / phosphoribosylanthranilate isomerase: SPSK_02267.
(2) Anthranilate <=> N-(5-Phospho-D-ribosyl)anthranilate. N-(5-Phospho-D-ribosyl)anthranilate + Diphosphate <=> Anthranilate + 5-Phospho-alpha-D-ribose 1-diphosphate (R01073, EC 2.4.2.18). Catalysed by anthranilate phosphoribosyltransferase: SPSK_07574.
(3) N-(5-Phospho-D-ribosyl)anthranilate <=> 1-(2-Carboxyphenylamino)-1-deoxy-D-ribulose 5-phosphate (R03509, EC 5.3.1.24). Catalysed by anthranilate synthase / indole-3-glycerol phosphate synthase / phosphoribosylanthranilate isomerase: SPSK_02267.
(4) 1-(2-Carboxyphenylamino)-1-deoxy-D-ribulose 5-phosphate <=> Indoleglycerol phosphate. 1-(2-Carboxyphenylamino)-1-deoxy-D-ribulose 5-phosphate <=> Indoleglycerol phosphate + CO2 + H2O (R03508, EC 4.1.1.48). Catalysed by anthranilate synthase / indole-3-glycerol phosphate synthase / phosphoribosylanthranilate isomerase: SPSK_02267.
(5) Indoleglycerol phosphate <=> L-Tryptophan. L-Serine + Indoleglycerol phosphate <=> L-Tryptophan + D-Glyceraldehyde 3-phosphate + H2O (R02722, EC 4.2.1.20). Catalysed by tryptophan synthase: SPSK_03122.

Glyoxylate cycle (module M00012, complete in this genome)
(1) Acetyl-CoA + Oxaloacetate <=> Citrate. Reaction R00351 (SPSK_02464, SPSK_09045, SPSK_09168), as in step 1 of module M00009.
(2) Citrate <=> cis-Aconitate. Reaction R01325 (SPSK_00414), as in step 2 of module M00009.
(3) cis-Aconitate <=> Isocitrate. Reaction R01900 (SPSK_00414), as in step 2 of module M00009.
(4) Isocitrate <=> Glyoxylate. Isocitrate <=> Succinate + Glyoxylate (R00479, EC 4.1.3.1). Catalysed by isocitrate/methylisocitrate lyase: SPSK_02361, SPSK_06195, SPSK_09079.
(5) Acetyl-CoA + Glyoxylate <=> (S)-Malate. (S)-Malate + CoA <=> Acetyl-CoA + H2O + Glyoxylate (R00472, EC 2.3.3.9). Catalysed by malate synthase: SPSK_09009.
(6) (S)-Malate <=> Oxaloacetate. Reaction R00342 (SPSK_02491, SPSK_07596), as in step 10 of module M00009.

Guanine ribonucleotide biosynthesis, IMP => GDP,GTP (module M00050, complete in this genome)
(1) IMP <=> Xanthosine 5'-phosphate. IMP + NAD+ + H2O <=> Xanthosine 5'-phosphate + NADH + H+ (R01130, EC 1.1.1.205). Catalysed by IMP dehydrogenase: SPSK_04109.
(2) Xanthosine 5'-phosphate <=> GMP. ATP + Xanthosine 5'-phosphate + Ammonia <=> AMP + Diphosphate + GMP (R01230, EC 6.3.5.2). Catalysed by GMP synthase (glutamine-hydrolysing): SPSK_01074. Alternatively: ATP + Xanthosine 5'-phosphate + L-Glutamine + H2O <=> AMP + Diphosphate + GMP + L-Glutamate (R01231, EC 6.3.5.2). Catalysed by GMP synthase (glutamine-hydrolysing): SPSK_01074.
(3) GMP <=> GDP. ATP + GMP <=> ADP + GDP (R00332, EC 2.7.4.8). Catalysed by guanylate kinase: SPSK_01252, SPSK_02829, SPSK_05586.
(4) GDP <=> GTP. ATP + GDP <=> ADP + GTP (R00330, EC 2.7.4.6). Catalysed by nucleoside-diphosphate kinase: SPSK_09346.

Pyrimidine ribonucleotide biosynthesis, UMP => UDP/UTP,CDP/CTP (module M00052, complete in this genome)
(1) UMP <=> UDP. ATP + UMP <=> ADP + UDP (R00158, EC 2.7.4.14). Catalysed by UMP-CMP kinase: SPSK_06620.
(2) UDP <=> UTP. ATP + UDP <=> ADP + UTP (R00156, EC 2.7.4.6). Catalysed by nucleoside-diphosphate kinase: SPSK_09346.
(3) UTP <=> CTP. ATP + UTP + Ammonia <=> ADP + Orthophosphate + CTP (R00571, EC 6.3.4.2). Catalysed by CTP synthase: SPSK_08922. Alternatively: ATP + UTP + L-Glutamine + H2O <=> ADP + Orthophosphate + CTP + L-Glutamate (R00573, EC 6.3.4.2). Catalysed by CTP synthase: SPSK_08922.
(4) CTP <=> CDP. ATP + CDP <=> ADP + CTP (R00570, EC 2.7.4.6). Catalysed by nucleoside-diphosphate kinase: SPSK_09346.

C1-unit interconversion, eukaryotes (module M00141, complete in this genome)
(1) Tetrahydrofolate <=> 5,10-Methylenetetrahydrofolate. 5,10-Methylenetetrahydrofolate + Glycine + H2O <=> Tetrahydrofolate + L-Serine (R00945, EC 2.1.2.1). Catalysed by glycine hydroxymethyltransferase: SPSK_00503, SPSK_08885.
(2) 5,10-Methylenetetrahydrofolate <=> 5,10-Methenyltetrahydrofolate. 5,10-Methylenetetrahydrofolate + NADP+ <=> 5,10-Methenyltetrahydrofolate + NADPH (R01220, EC 1.5.1.5). Catalysed by methylenetetrahydrofolate dehydrogenase (NADP+) / methenyltetrahydrofolate cyclohydrolase / formyltetrahydrofolate synthetase: SPSK_10843. Alternatively: 5,10-Methylenetetrahydrofolate + NAD+ <=> 5,10-Methenyltetrahydrofolate + NADH (R01218, EC 1.5.1.15). Catalysed by methylenetetrahydrofolate dehydrogenase (NAD+): SPSK_09467.
(3) 5,10-Methenyltetrahydrofolate <=> 10-Formyltetrahydrofolate. 5,10-Methenyltetrahydrofolate + H2O <=> 10-Formyltetrahydrofolate + H+ (R01655, EC 3.5.4.9). Catalysed by methylenetetrahydrofolate dehydrogenase (NADP+) / methenyltetrahydrofolate cyclohydrolase / formyltetrahydrofolate synthetase: SPSK_10843.
(4) 10-Formyltetrahydrofolate <=> Tetrahydrofolate. Tetrahydrofolate + Formate + ATP <=> ADP + Orthophosphate + 10-Formyltetrahydrofolate (R00943, EC 6.3.4.3). Catalysed by methylenetetrahydrofolate dehydrogenase (NADP+) / methenyltetrahydrofolate cyclohydrolase / formyltetrahydrofolate synthetase: SPSK_10843.

Tyrosine degradation, tyrosine => homogentisate (module M00044, complete in this genome)
(1) L-Tyrosine <=> 3-(4-Hydroxyphenyl)pyruvate. L-Tyrosine + 2-Oxoglutarate <=> 3-(4-Hydroxyphenyl)pyruvate + L-Glutamate (R00734, EC 2.6.1.1, 2.6.1.5, 2.6.1.57, 2.6.1.9). Catalysed by histidinol-phosphate aminotransferase: SPSK_01755; aromatic amino acid aminotransferase I / 2-aminoadipate transaminase: SPSK_08879; aspartate aminotransferase, cytoplasmic: SPSK_07549, SPSK_07650; aspartate aminotransferase, mitochondrial: SPSK_03239.
